KBase model GCF_000183385.1: Nitrogen metabolism
Organism: Mycoplasmopsis bovis PG45
4 reactions.
The model file names no subsystems; reactions are grouped by the subsystem or pathway that their identifiers have in BiGG, VMH, KEGG or MetaCyc, so a group may be only a fragment of its pathway.

reaction | equation | compartment | EC | gene rule | PMID
rxn01806_c0: nitrous-oxide:NAD+ oxidoreductase | H2O + NAD + Nitrous oxide -> NADH + H+ + 2 NO | cytosol | 1.7.1.14 | - | -
rxn00567_c0: nitric-oxide:ferricytochrome-c oxidoreductase | H2O + Cytochrome c3+ + NO -> 2 H+ + Nitrite + Cytochrome c2+ | cytosol | 1.7.2.1 | - | -
rxn05893_c0: Ammonia:ferredoxin oxidoreductase | 8 H+ + Nitrite + 6 Reducedferredoxin -> 2 H2O + NH3 + 6 Oxidizedferredoxin | cytosol | 1.7.7.1 | - | -
rxn06874_c0: reduced ferredoxin:dinitrogen oxidoreductase (ATP-hydrolysing) | 16 ADP + 16 Phosphate + 2 NH3 + 6 H+ + 8 Oxidizedferredoxin + H2 -> 16 H2O + 16 ATP + N2 + 8 Reducedferredoxin | cytosol | 1.18.6.1 | - | -